Transport, extracellular in Clostridium sp. 7_2_43FAA
Subsystem of AGORA 1.03 Clostridium sp. 7_2_43FAA, a genome-scale metabolic model of Clostridium sp. 7_2_43FAA. It holds 144 reactions and 157 genes.

- acetaldehyde [extracellular space] <=> acetaldehyde [cytosol]. Acetaldehyde Reversible Transport, no gene assigned.
- N-acetyl-D-glucosamine [extracellular space] + Phosphoenolpyruvate [cytosol] => N-acetyl-D-glucosamine 6-phosphate(2-) [cytosol] + pyruvate [cytosol]. N-Acetyl-D-glucosamine transport via PEP:Pyr PTS, encoded by (457396.3.peg.1466 and 457396.3.peg.1585 and 457396.3.peg.1592) or (457396.3.peg.1585 and 457396.3.peg.1592 and 457396.3.peg.3418) or (457396.3.peg.1585 and 457396.3.peg.1592 and 457396.3.peg.3464).
- acetate [extracellular space] + H+ [extracellular space] <=> acetate [cytosol] + H+ [cytosol]. Acetate Reversible Transport via Proton Symport, no gene assigned.
- Adenosine [extracellular space] + H+ [extracellular space] <=> Adenosine [cytosol] + H+ [cytosol]. Adenosine Transport Cnt3, encoded by 457396.3.peg.3148.
- Adenosylcobalamin [extracellular space] + ATP [cytosol] + H2O [cytosol] => Adenosylcobalamin [cytosol] + ADP [cytosol] + H+ [cytosol] + phosphate [cytosol]. Adenosylcobalamin transport via ABC system, encoded by 457396.3.peg.2518 and 457396.3.peg.2519 and 457396.3.peg.2520.
- L-alanyl-L-aspartate [extracellular space] + ATP [cytosol] + H2O [cytosol] => ADP [cytosol] + L-alanyl-L-aspartate [cytosol] + H+ [cytosol] + phosphate [cytosol]. L-alanyl-L-aspartate transport via ABC system, encoded by (457396.3.peg.1011 and 457396.3.peg.1012 and 457396.3.peg.1013 and 457396.3.peg.1014) or 457396.3.peg.1377 or (457396.3.peg.1994 and 457396.3.peg.1995 and 457396.3.peg.1996) or (457396.3.peg.3075 and 457396.3.peg.3077 and 457396.3.peg.3078 and 457396.3.peg.3079 and 457396.3.peg.3283) or 457396.3.peg.3490.
- L-alanyl-L-glutamine [extracellular space] + ATP [cytosol] + H2O [cytosol] => ADP [cytosol] + L-alanyl-L-glutamine [cytosol] + H+ [cytosol] + phosphate [cytosol]. L-alanyl-L-glutamine transport via ABC system, encoded by (457396.3.peg.1011 and 457396.3.peg.1012 and 457396.3.peg.1013 and 457396.3.peg.1014) or 457396.3.peg.1377 or (457396.3.peg.1994 and 457396.3.peg.1995 and 457396.3.peg.1996) or (457396.3.peg.3075 and 457396.3.peg.3077 and 457396.3.peg.3078 and 457396.3.peg.3079 and 457396.3.peg.3283) or 457396.3.peg.3490.
- L-alanyl-L-glutamate [extracellular space] + ATP [cytosol] + H2O [cytosol] => ADP [cytosol] + L-alanyl-L-glutamate [cytosol] + H+ [cytosol] + phosphate [cytosol]. L-alanyl-L-glutamate transport via ABC system, encoded by (457396.3.peg.1011 and 457396.3.peg.1012 and 457396.3.peg.1013 and 457396.3.peg.1014) or 457396.3.peg.1377 or (457396.3.peg.1994 and 457396.3.peg.1995 and 457396.3.peg.1996) or (457396.3.peg.3075 and 457396.3.peg.3077 and 457396.3.peg.3078 and 457396.3.peg.3079 and 457396.3.peg.3283) or 457396.3.peg.3490.
- L-alanylglycine [extracellular space] + ATP [cytosol] + H2O [cytosol] => ADP [cytosol] + L-alanylglycine [cytosol] + H+ [cytosol] + phosphate [cytosol]. L-alanylglycine transport via ABC system, encoded by (457396.3.peg.1011 and 457396.3.peg.1012 and 457396.3.peg.1013 and 457396.3.peg.1014) or 457396.3.peg.1377 or (457396.3.peg.1994 and 457396.3.peg.1995 and 457396.3.peg.1996) or (457396.3.peg.3075 and 457396.3.peg.3077 and 457396.3.peg.3078 and 457396.3.peg.3079 and 457396.3.peg.3283) or 457396.3.peg.3490.
- L-alanyl-L-histidine [extracellular space] + ATP [cytosol] + H2O [cytosol] => ADP [cytosol] + L-alanyl-L-histidine [cytosol] + H+ [cytosol] + phosphate [cytosol]. L-alanyl-L-histidine transport via ABC system, encoded by (457396.3.peg.1011 and 457396.3.peg.1012 and 457396.3.peg.1013 and 457396.3.peg.1014) or 457396.3.peg.1377 or (457396.3.peg.1994 and 457396.3.peg.1995 and 457396.3.peg.1996) or (457396.3.peg.3075 and 457396.3.peg.3077 and 457396.3.peg.3078 and 457396.3.peg.3079 and 457396.3.peg.3283) or 457396.3.peg.3490.
- L-alanyl-L-leucine [extracellular space] + ATP [cytosol] + H2O [cytosol] => ADP [cytosol] + L-alanyl-L-leucine [cytosol] + H+ [cytosol] + phosphate [cytosol]. L-alanyl-L-leucine transport via ABC system, encoded by (457396.3.peg.1011 and 457396.3.peg.1012 and 457396.3.peg.1013 and 457396.3.peg.1014) or 457396.3.peg.1377 or (457396.3.peg.1994 and 457396.3.peg.1995 and 457396.3.peg.1996) or (457396.3.peg.3075 and 457396.3.peg.3077 and 457396.3.peg.3078 and 457396.3.peg.3079 and 457396.3.peg.3283) or 457396.3.peg.3490.
- L-alanyl-L-threonine [extracellular space] + ATP [cytosol] + H2O [cytosol] => ADP [cytosol] + L-alanyl-L-threonine [cytosol] + H+ [cytosol] + phosphate [cytosol]. L-alanyl-L-threonine transport via ABC system, encoded by (457396.3.peg.1011 and 457396.3.peg.1012 and 457396.3.peg.1013 and 457396.3.peg.1014) or 457396.3.peg.1377 or (457396.3.peg.1994 and 457396.3.peg.1995 and 457396.3.peg.1996) or (457396.3.peg.3075 and 457396.3.peg.3077 and 457396.3.peg.3078 and 457396.3.peg.3079 and 457396.3.peg.3283) or 457396.3.peg.3490.
- L-alanine [extracellular space] + H+ [extracellular space] <=> L-alanine [cytosol] + H+ [cytosol]. L-Alanine Reversible Transport via Proton Symport, encoded by 457396.3.peg.872.
- Allantoin [extracellular space] + H+ [extracellular space] <=> Allantoin [cytosol] + H+ [cytosol]. Allatoin transport in via proton symport, encoded by 457396.3.peg.1369 or 457396.3.peg.2070.
- Arbutin [extracellular space] + Phosphoenolpyruvate [cytosol] => Arbutin 6-phosphate [cytosol] + pyruvate [cytosol]. arbutin transport via PEP:Pyr PTS, encoded by (457396.3.peg.1261 and 457396.3.peg.1585 and 457396.3.peg.1592) or (457396.3.peg.1585 and 457396.3.peg.1592 and 457396.3.peg.580).
- L-arabinose [extracellular space] + ATP [cytosol] + H2O [cytosol] => ADP [cytosol] + L-arabinose [cytosol] + H+ [cytosol] + phosphate [cytosol]. L-arabinose transport via ABC system (EC 3.6.3.17), encoded by 457396.3.peg.211 or 457396.3.peg.3279 or (457396.3.peg.57 and 457396.3.peg.65 and 457396.3.peg.66) or (457396.3.peg.57 and 457396.3.peg.65 and 457396.3.peg.66 and 457396.3.peg.932 and 457396.3.peg.933 and 457396.3.peg.98 and 457396.3.peg.99) or (457396.3.peg.57 and 457396.3.peg.932 and 457396.3.peg.933) or (457396.3.peg.98 and 457396.3.peg.99).
- L-argininium(1+) [extracellular space] + H+ [extracellular space] <=> L-argininium(1+) [cytosol] + H+ [cytosol]. L-arganine reversible transport via proton symport, no gene assigned.
- L-asparagine [extracellular space] + H+ [extracellular space] <=> L-asparagine [cytosol] + H+ [cytosol]. L-asparagine reversible transport via proton symport, no gene assigned.
- L-aspartate(1-) [extracellular space] + H+ [extracellular space] <=> L-aspartate(1-) [cytosol] + H+ [cytosol]. L-aspartate reversible transport via proton symport, no gene assigned.
- ATP [cytosol] + Biotin [extracellular space] + H2O [cytosol] => ADP [cytosol] + Biotin [cytosol] + H+ [cytosol] + phosphate [cytosol]. Biotin transport via ABC system, encoded by 457396.3.peg.1189.
- butyrate [extracellular space] + H+ [extracellular space] <=> butyrate [cytosol] + H+ [cytosol]. Butyrate Transport via Proton Symport, Reversible, no gene assigned.
- ATP [cytosol] + calcium(2+) [extracellular space] + H2O [cytosol] => ADP [cytosol] + calcium(2+) [cytosol] + H+ [cytosol] + phosphate [cytosol]. calcium transport via ABC system (EC 3.6.3, 3.6.3.8), no gene assigned.
- 1,5-Diaminopentane [cytosol] + H+ [extracellular space] + L-lysinium(1+) [extracellular space] <=> 1,5-Diaminopentane [extracellular space] + H+ [cytosol] + L-lysinium(1+) [cytosol]. Lysine/Cadaverine antiporter, encoded by 457396.3.peg.1809.
- ATP [cytosol] + Cob(I)alamin [extracellular space] + H2O [cytosol] => ADP [cytosol] + Cob(I)alamin [cytosol] + H+ [cytosol] + phosphate [cytosol]. Cob(1)alamin transport via ABC system (EC 3.6.3.33), encoded by 457396.3.peg.2518 and 457396.3.peg.2519 and 457396.3.peg.2520.
- ATP [cytosol] + Cob(II)alamin [extracellular space] + H2O [cytosol] => ADP [cytosol] + Cob(II)alamin [cytosol] + H+ [cytosol] + phosphate [cytosol]. Cob(II)alamin transport via ABC system, encoded by 457396.3.peg.2518 and 457396.3.peg.2519 and 457396.3.peg.2520.
- ATP [cytosol] + Cadmium [cytosol] + H2O [cytosol] => ADP [cytosol] + Cadmium [extracellular space] + H+ [cytosol] + phosphate [cytosol]. cadmium transport out via ABC system (EC 3.6.3.3, 3.6.3.46), encoded by 457396.3.peg.1810.
- cellobiose [extracellular space] + Phosphoenolpyruvate [cytosol] => 6-Phospho-beta-D-glucosyl-(1,4)-D-glucose [cytosol] + pyruvate [cytosol]. cellobiose transport via PEPPyr PTS, encoded by 457396.3.peg.1196 or 457396.3.peg.159 or (457396.3.peg.161 and 457396.3.peg.163 and 457396.3.peg.164) or (457396.3.peg.1637 and 457396.3.peg.1638) or 457396.3.peg.1646 or (457396.3.peg.1804 and 457396.3.peg.1806 and 457396.3.peg.1807) or 457396.3.peg.2350 or (457396.3.peg.2765 and 457396.3.peg.2766 and 457396.3.peg.2767) or (457396.3.peg.2976 and 457396.3.peg.2979 and 457396.3.peg.2980 and 457396.3.peg.2983).
- ATP [cytosol] + L-cysteinylglycine [extracellular space] + H2O [cytosol] => ADP [cytosol] + L-cysteinylglycine [cytosol] + H+ [cytosol] + phosphate [cytosol]. L-cysteinylglycine transport via ABC system, encoded by (457396.3.peg.1011 and 457396.3.peg.1012 and 457396.3.peg.1013 and 457396.3.peg.1014) or 457396.3.peg.1377 or (457396.3.peg.1994 and 457396.3.peg.1995 and 457396.3.peg.1996) or (457396.3.peg.3075 and 457396.3.peg.3077 and 457396.3.peg.3078 and 457396.3.peg.3079 and 457396.3.peg.3283) or 457396.3.peg.3490.
- CO2 [extracellular space] <=> CO2 [cytosol]. CO2 Transporter via Diffusion, no gene assigned.
- chromate [cytosol] + H+ [extracellular space] <=> chromate [extracellular space] + H+ [cytosol]. chromate transport out via proton antiport, encoded by 457396.3.peg.1593 and 457396.3.peg.1594.
- cytosine [extracellular space] + H+ [extracellular space] => cytosine [cytosol] + H+ [cytosol]. cytosine transport in via proton symport, encoded by 457396.3.peg.1369 or 457396.3.peg.2070.
- L-cysteine [extracellular space] + H+ [extracellular space] <=> L-cysteine [cytosol] + H+ [cytosol]. L-cysteine reversible transport via proton symport, no gene assigned.
- Cytidine [extracellular space] + H+ [extracellular space] <=> Cytidine [cytosol] + H+ [cytosol]. Cytidine Transport in via Proton Symport, Reversible, encoded by 457396.3.peg.3148.
- ATP [cytosol] + Co2+ [extracellular space] + H2O [cytosol] => ADP [cytosol] + Co2+ [cytosol] + H+ [cytosol] + phosphate [cytosol]. Cobalt transport via ABC system, no gene assigned.
- 2-deoxyadenosine [extracellular space] + H+ [extracellular space] <=> 2-deoxyadenosine [cytosol] + H+ [cytosol]. deoxyadenosine transport in via proton symport reversible, encoded by 457396.3.peg.3148.
- D-alanine [extracellular space] + H+ [extracellular space] <=> D-alanine [cytosol] + H+ [cytosol]. D-Alanine Transport via Proton Symport, encoded by 457396.3.peg.872.
- Deoxycytidine [extracellular space] + H+ [extracellular space] <=> Deoxycytidine [cytosol] + H+ [cytosol]. deoxycytidine transport in via proton symport reversible, encoded by 457396.3.peg.3148.
- Deoxyguanosine [extracellular space] + H+ [extracellular space] => Deoxyguanosine [cytosol] + H+ [cytosol]. deoxyguanosine transport in via proton symport, encoded by 457396.3.peg.3148.
- Deoxyinosine [extracellular space] + H+ [extracellular space] => Deoxyinosine [cytosol] + H+ [cytosol]. deoxyinosine transport in via proton symport, encoded by 457396.3.peg.3148.
- ATP [cytosol] + 2-deoxy-D-ribose [extracellular space] + H2O [cytosol] => ADP [cytosol] + 2-deoxy-D-ribose [cytosol] + H+ [cytosol] + phosphate [cytosol]. Deoxyribose transport via ABC system, encoded by 457396.3.peg.360 and 457396.3.peg.361 and 457396.3.peg.362 and 457396.3.peg.363.
- Deoxyuridine [extracellular space] + H+ [extracellular space] => Deoxyuridine [cytosol] + H+ [cytosol]. deoxyuridine transport in via proton symport, encoded by 457396.3.peg.3148.
- etha [extracellular space] + H+ [extracellular space] => Ethanolamine [cytosol] + H+ [cytosol]. Ethanolamine transport in via proton symport, encoded by 457396.3.peg.2939.
- ethanol [extracellular space] <=> ethanol [cytosol]. Ethanol Reversible Transport, no gene assigned.
- ATP [cytosol] + Fe2+ [extracellular space] + H2O [cytosol] => ADP [cytosol] + Fe2+ [cytosol] + H+ [cytosol] + phosphate [cytosol]. iron (II) transport via ABC system, encoded by 457396.3.peg.2378 or 457396.3.peg.289 or 457396.3.peg.3250.
- ATP [cytosol] + Fe3+ [extracellular space] + H2O [cytosol] => ADP [cytosol] + Fe3+ [cytosol] + H+ [cytosol] + phosphate [cytosol]. iron (III) transport via ABC system (EC 3.6.3.30), no gene assigned.
- ATP [cytosol] + Ferrichrome [extracellular space] + H2O [cytosol] => ADP [cytosol] + Ferrichrome [cytosol] + H+ [cytosol] + phosphate [cytosol]. Ferrichrome transport via ABC module, encoded by 457396.3.peg.306.
- Formate [extracellular space] + H+ [extracellular space] <=> Formate [cytosol] + H+ [cytosol]. formate transport in via proton symport, no gene assigned.
- D-Fructose [extracellular space] + Phosphoenolpyruvate [cytosol] => D-Fructose 1-phosphate [cytosol] + pyruvate [cytosol]. D-fructose transport via PEP:Pyr PTS, encoded by (457396.3.peg.1393 and 457396.3.peg.1585 and 457396.3.peg.1592) or (457396.3.peg.1585 and 457396.3.peg.1592 and 457396.3.peg.3259).
- galactitol [extracellular space] + Phosphoenolpyruvate [cytosol] => Galactitol 1-phosphate [cytosol] + pyruvate [cytosol]. Galactitol transport via PEP:Pyr PTS, encoded by 457396.3.peg.1585 and 457396.3.peg.1592 and 457396.3.peg.2215 and 457396.3.peg.2216.
- ATP [cytosol] + D-Galactose [extracellular space] + H2O [cytosol] => ADP [cytosol] + D-Galactose [cytosol] + H+ [cytosol] + phosphate [cytosol]. D-galactose transport via ABC system (EC 3.6.3.17), encoded by (457396.3.peg.2641 and 457396.3.peg.2646 and 457396.3.peg.2647) or (457396.3.peg.2646 and 457396.3.peg.2647 and 457396.3.peg.2648) or (457396.3.peg.2646 and 457396.3.peg.2647 and 457396.3.peg.883 and 457396.3.peg.884).
- glycolaldehyde [extracellular space] <=> glycolaldehyde [cytosol]. Glycoaldehydye reversible transport, no gene assigned.
- ATP [cytosol] + D-glucose [extracellular space] + H2O [cytosol] => ADP [cytosol] + D-glucose [cytosol] + H+ [cytosol] + phosphate [cytosol]. D-glucose transport via ABC system (EC 3.6.3.17), encoded by 457396.3.peg.3279 or (457396.3.peg.57 and 457396.3.peg.65 and 457396.3.peg.66) or (457396.3.peg.57 and 457396.3.peg.65 and 457396.3.peg.66 and 457396.3.peg.932 and 457396.3.peg.933 and 457396.3.peg.98 and 457396.3.peg.99) or (457396.3.peg.57 and 457396.3.peg.932 and 457396.3.peg.933) or (457396.3.peg.98 and 457396.3.peg.99).
- D-glucose [extracellular space] + Phosphoenolpyruvate [cytosol] => D-Glucose 6-phosphate [cytosol] + pyruvate [cytosol]. D-glucose transport via PEP:Pyr PTS, encoded by (457396.3.peg.1585 and 457396.3.peg.1592 and 457396.3.peg.1658) or (457396.3.peg.1585 and 457396.3.peg.1592 and 457396.3.peg.2842) or (457396.3.peg.1585 and 457396.3.peg.1592 and 457396.3.peg.3463) or 457396.3.peg.1658 or 457396.3.peg.2225 or 457396.3.peg.2418 or 457396.3.peg.2842 or 457396.3.peg.2894 or 457396.3.peg.2996 or 457396.3.peg.3463.
- ATP [cytosol] + L-glutamine [extracellular space] + H2O [cytosol] => ADP [cytosol] + L-glutamine [cytosol] + H+ [cytosol] + phosphate [cytosol]. L-glutamine transport via ABC system (EC 3.6.3.21), encoded by 457396.3.peg.443.
- L-glutamate(1-) [extracellular space] + H+ [extracellular space] <=> L-glutamate(1-) [cytosol] + H+ [cytosol]. L-glutamate transport via proton symport, reversible, encoded by 457396.3.peg.1836 or 457396.3.peg.2640 or 457396.3.peg.734.
- ATP [cytosol] + Glycyl-L-asparagine [extracellular space] + H2O [cytosol] => ADP [cytosol] + Glycyl-L-asparagine [cytosol] + H+ [cytosol] + phosphate [cytosol]. Glycyl-L-asparagine transport via ABC system, encoded by (457396.3.peg.1011 and 457396.3.peg.1012 and 457396.3.peg.1013 and 457396.3.peg.1014) or 457396.3.peg.1377 or (457396.3.peg.1994 and 457396.3.peg.1995 and 457396.3.peg.1996) or (457396.3.peg.3075 and 457396.3.peg.3077 and 457396.3.peg.3078 and 457396.3.peg.3079 and 457396.3.peg.3283) or 457396.3.peg.3490.
- ATP [cytosol] + Glycyl-L-aspartate [extracellular space] + H2O [cytosol] => ADP [cytosol] + Glycyl-L-aspartate [cytosol] + H+ [cytosol] + phosphate [cytosol]. Glycyl-L-aspartate transport via ABC system, encoded by (457396.3.peg.1011 and 457396.3.peg.1012 and 457396.3.peg.1013 and 457396.3.peg.1014) or 457396.3.peg.1377 or (457396.3.peg.1994 and 457396.3.peg.1995 and 457396.3.peg.1996) or (457396.3.peg.3075 and 457396.3.peg.3077 and 457396.3.peg.3078 and 457396.3.peg.3079 and 457396.3.peg.3283) or 457396.3.peg.3490.
- ATP [cytosol] + glycine betaine [extracellular space] + H2O [cytosol] => ADP [cytosol] + glycine betaine [cytosol] + H+ [cytosol] + phosphate [cytosol]. Glycine betaine transport via ABC system, encoded by 457396.3.peg.115.
- ATP [cytosol] + Glycerol 3-phosphate [extracellular space] + H2O [cytosol] => ADP [cytosol] + Glycerol 3-phosphate [cytosol] + H+ [cytosol] + phosphate [cytosol]. sn-Glycerol 3-phosphate transport via ABC system (EC 3.6.3.20), encoded by 457396.3.peg.2269.
- ATP [cytosol] + Gly-Cys [extracellular space] + H2O [cytosol] => ADP [cytosol] + Gly-Cys [cytosol] + H+ [cytosol] + phosphate [cytosol]. Gly-Cys ABC transporter, encoded by (457396.3.peg.1011 and 457396.3.peg.1012 and 457396.3.peg.1013 and 457396.3.peg.1014) or 457396.3.peg.1377 or (457396.3.peg.1994 and 457396.3.peg.1995 and 457396.3.peg.1996) or (457396.3.peg.3075 and 457396.3.peg.3077 and 457396.3.peg.3078 and 457396.3.peg.3079 and 457396.3.peg.3283) or 457396.3.peg.3490.
- Glycerol [cytosol] <=> Glycerol [extracellular space]. Glycerol Transport via Channel, encoded by 457396.3.peg.2973.
- ATP [cytosol] + Glycyl-L-glutamine [extracellular space] + H2O [cytosol] => ADP [cytosol] + Glycyl-L-glutamine [cytosol] + H+ [cytosol] + phosphate [cytosol]. Glycyl-L-glutamine transport via ABC system, encoded by (457396.3.peg.1011 and 457396.3.peg.1012 and 457396.3.peg.1013 and 457396.3.peg.1014) or 457396.3.peg.1377 or (457396.3.peg.1994 and 457396.3.peg.1995 and 457396.3.peg.1996) or (457396.3.peg.3075 and 457396.3.peg.3077 and 457396.3.peg.3078 and 457396.3.peg.3079 and 457396.3.peg.3283) or 457396.3.peg.3490.
- ATP [cytosol] + Glycyl-L-glutamate [extracellular space] + H2O [cytosol] => ADP [cytosol] + Glycyl-L-glutamate [cytosol] + H+ [cytosol] + phosphate [cytosol]. Glycyl-L-glutamate transport via ABC system, encoded by (457396.3.peg.1011 and 457396.3.peg.1012 and 457396.3.peg.1013 and 457396.3.peg.1014) or 457396.3.peg.1377 or (457396.3.peg.1994 and 457396.3.peg.1995 and 457396.3.peg.1996) or (457396.3.peg.3075 and 457396.3.peg.3077 and 457396.3.peg.3078 and 457396.3.peg.3079 and 457396.3.peg.3283) or 457396.3.peg.3490.
- Glycylleucine [extracellular space] + H+ [extracellular space] => Glycylleucine [cytosol] + H+ [cytosol]. Transport of Glycylleucine by the Apical Pept1 Amino Acid Transporters, encoded by (457396.3.peg.1011 and 457396.3.peg.1012 and 457396.3.peg.1013 and 457396.3.peg.1014) or 457396.3.peg.1377 or (457396.3.peg.1994 and 457396.3.peg.1995 and 457396.3.peg.1996) or (457396.3.peg.3075 and 457396.3.peg.3077 and 457396.3.peg.3078 and 457396.3.peg.3079 and 457396.3.peg.3283) or 457396.3.peg.3490.
- ATP [cytosol] + Glycyl-L-methionine [extracellular space] + H2O [cytosol] => ADP [cytosol] + Glycyl-L-methionine [cytosol] + H+ [cytosol] + phosphate [cytosol]. Glycyl-L-methionine transport via ABC system, encoded by (457396.3.peg.1011 and 457396.3.peg.1012 and 457396.3.peg.1013 and 457396.3.peg.1014) or 457396.3.peg.1377 or (457396.3.peg.1994 and 457396.3.peg.1995 and 457396.3.peg.1996) or (457396.3.peg.3075 and 457396.3.peg.3077 and 457396.3.peg.3078 and 457396.3.peg.3079 and 457396.3.peg.3283) or 457396.3.peg.3490.
- ATP [cytosol] + Glycylphenylalanine [extracellular space] + H2O [cytosol] => ADP [cytosol] + Glycylphenylalanine [cytosol] + H+ [cytosol] + phosphate [cytosol]. Glycyl-L-phenylalanine transport via ABC system, encoded by (457396.3.peg.1011 and 457396.3.peg.1012 and 457396.3.peg.1013 and 457396.3.peg.1014) or 457396.3.peg.1377 or (457396.3.peg.1994 and 457396.3.peg.1995 and 457396.3.peg.1996) or (457396.3.peg.3075 and 457396.3.peg.3077 and 457396.3.peg.3078 and 457396.3.peg.3079 and 457396.3.peg.3283) or 457396.3.peg.3490.
- ATP [cytosol] + Glycylproline [extracellular space] + H2O [cytosol] => ADP [cytosol] + Glycylproline [cytosol] + H+ [cytosol] + phosphate [cytosol]. Glycyl-L-proline transport via ABC system, encoded by (457396.3.peg.1011 and 457396.3.peg.1012 and 457396.3.peg.1013 and 457396.3.peg.1014) or 457396.3.peg.1377 or (457396.3.peg.1994 and 457396.3.peg.1995 and 457396.3.peg.1996) or (457396.3.peg.3075 and 457396.3.peg.3077 and 457396.3.peg.3078 and 457396.3.peg.3079 and 457396.3.peg.3283) or 457396.3.peg.3490.
- ATP [cytosol] + Glycyl-L-tyrosine [extracellular space] + H2O [cytosol] => ADP [cytosol] + Glycyl-L-tyrosine [cytosol] + H+ [cytosol] + phosphate [cytosol]. Glycyl-L-tyrosine transport via ABC system, encoded by (457396.3.peg.1011 and 457396.3.peg.1012 and 457396.3.peg.1013 and 457396.3.peg.1014) or 457396.3.peg.1377 or (457396.3.peg.1994 and 457396.3.peg.1995 and 457396.3.peg.1996) or (457396.3.peg.3075 and 457396.3.peg.3077 and 457396.3.peg.3078 and 457396.3.peg.3079 and 457396.3.peg.3283) or 457396.3.peg.3490.
- Glycine [extracellular space] + H+ [extracellular space] <=> Glycine [cytosol] + H+ [cytosol]. Glycine Reversible Transport via Proton Symport, no gene assigned.
- H2O [extracellular space] <=> H2O [cytosol]. H2O Transport via Diffusion, no gene assigned.
- Hydrogen sulfide [extracellular space] <=> Hydrogen sulfide [cytosol]. h2s transport (diffusion), no gene assigned.
- ATP [cytosol] + H2O [cytosol] + Hg2+ [cytosol] => ADP [cytosol] + H+ [cytosol] + Hg2+ [extracellular space] + phosphate [cytosol]. Mercury (Hg+2) ABC transporter, encoded by 457396.3.peg.1810.
- H+ [extracellular space] + L-histidine [extracellular space] <=> H+ [cytosol] + L-histidine [cytosol]. L-histidine reversible transport via proton symport, no gene assigned.
- Hypoxanthine [extracellular space] => Hypoxanthine [cytosol]. Hypoxanthine transport irreversible, encoded by 457396.3.peg.1738 or 457396.3.peg.2785 or 457396.3.peg.3050 or 457396.3.peg.774.
- H+ [extracellular space] + L-isoleucine [extracellular space] <=> H+ [cytosol] + L-isoleucine [cytosol]. L-isoleucine reversible transport via proton symport, encoded by 457396.3.peg.2246 or 457396.3.peg.264 or 457396.3.peg.575.
- H+ [extracellular space] + Inosine [extracellular space] <=> H+ [cytosol] + Inosine [cytosol]. Inosine Transport in via Proton Symport, Reversible, encoded by 457396.3.peg.3148.
- H+ [extracellular space] + L-leucine [extracellular space] <=> H+ [cytosol] + L-leucine [cytosol]. L-leucine reversible transport via proton symport, encoded by 457396.3.peg.2246 or 457396.3.peg.264 or 457396.3.peg.575.
- ATP [cytosol] + H2O [cytosol] + Maltohexaose [extracellular space] => ADP [cytosol] + H+ [cytosol] + Maltohexaose [cytosol] + phosphate [cytosol]. maltohexaose transport via ABC system, encoded by (457396.3.peg.2757 and 457396.3.peg.2758 and 457396.3.peg.2759) or 457396.3.peg.429.
- ATP [cytosol] + H2O [cytosol] + maltotriose [extracellular space] => ADP [cytosol] + H+ [cytosol] + maltotriose [cytosol] + phosphate [cytosol]. Maltotriose transport via ABC system (EC 3.6.3), encoded by (457396.3.peg.2757 and 457396.3.peg.2758 and 457396.3.peg.2759) or (457396.3.peg.2758 and 457396.3.peg.2759 and 457396.3.peg.429).
- ATP [cytosol] + H2O [cytosol] + Maltose [extracellular space] => ADP [cytosol] + H+ [cytosol] + Maltose [cytosol] + phosphate [cytosol]. maltose transport via ABC system (EC 3.6.3.19), encoded by (457396.3.peg.2757 and 457396.3.peg.2758 and 457396.3.peg.2759) or (457396.3.peg.2758 and 457396.3.peg.2759 and 457396.3.peg.429) or 457396.3.peg.3279 or (457396.3.peg.57 and 457396.3.peg.65 and 457396.3.peg.66) or (457396.3.peg.57 and 457396.3.peg.65 and 457396.3.peg.66 and 457396.3.peg.932 and 457396.3.peg.933 and 457396.3.peg.98 and 457396.3.peg.99) or (457396.3.peg.57 and 457396.3.peg.932 and 457396.3.peg.933) or (457396.3.peg.98 and 457396.3.peg.99).
- Maltose [extracellular space] + Phosphoenolpyruvate [cytosol] => Maltose 6-phosphate [cytosol] + pyruvate [cytosol]. maltose transport via PEP:Pyr PTS, encoded by (457396.3.peg.1585 and 457396.3.peg.1592 and 457396.3.peg.2225) or (457396.3.peg.1585 and 457396.3.peg.1592 and 457396.3.peg.2418) or (457396.3.peg.1585 and 457396.3.peg.1592 and 457396.3.peg.2894) or (457396.3.peg.1585 and 457396.3.peg.1592 and 457396.3.peg.2996).
- ATP [cytosol] + H2O [cytosol] + mannotriose (beta-1,4) [extracellular space] => ADP [cytosol] + H+ [cytosol] + mannotriose (beta-1,4) [cytosol] + phosphate [cytosol]. mannotriose transport via ABC transporter, no gene assigned.
- D-Mannose [extracellular space] + Phosphoenolpyruvate [cytosol] => D-Mannose 6-phosphate [cytosol] + pyruvate [cytosol]. D-mannose transport via PEP:Pyr PTS, encoded by 457396.3.peg.1540 and 457396.3.peg.1585 and 457396.3.peg.1592 and 457396.3.peg.2032 and 457396.3.peg.2033.
- ATP [cytosol] + H2O [cytosol] + L-methionyl-L-alanine [extracellular space] => ADP [cytosol] + H+ [cytosol] + L-methionyl-L-alanine [cytosol] + phosphate [cytosol]. L-methionyl-L-alanine transport via ABC system, encoded by (457396.3.peg.1011 and 457396.3.peg.1012 and 457396.3.peg.1013 and 457396.3.peg.1014) or 457396.3.peg.1377 or (457396.3.peg.1994 and 457396.3.peg.1995 and 457396.3.peg.1996) or (457396.3.peg.3075 and 457396.3.peg.3077 and 457396.3.peg.3078 and 457396.3.peg.3079 and 457396.3.peg.3283) or 457396.3.peg.3490.
- ATP [cytosol] + H2O [cytosol] + D-Methionine [extracellular space] => ADP [cytosol] + H+ [cytosol] + D-Methionine [cytosol] + phosphate [cytosol]. D-methionine transport via ABC system, encoded by 457396.3.peg.2751 and 457396.3.peg.2752.
- ATP [cytosol] + H2O [cytosol] + L-Methionine Sulfoxide [extracellular space] => ADP [cytosol] + H+ [cytosol] + L-Methionine Sulfoxide [cytosol] + phosphate [cytosol]. L-methionine S-oxide transport via ABC system, encoded by 457396.3.peg.2751 and 457396.3.peg.2752.
- L-Methionine Sulfoxide + Reduced thioredoxin <=> H2O + L-methionine + Oxidized thioredoxin in the cytosol. L-methionine-S-oxide reductase, reversible, encoded by 457396.3.peg.3460.
- ATP [cytosol] + H2O [cytosol] + L-methionine-R-sulfoxide [extracellular space] => ADP [cytosol] + H+ [cytosol] + L-methionine-R-sulfoxide [cytosol] + phosphate [cytosol]. L-methionine R-oxide transport via ABC system, encoded by 457396.3.peg.2751 and 457396.3.peg.2752.
- ATP [cytosol] + H2O [cytosol] + L-methionine [extracellular space] => ADP [cytosol] + H+ [cytosol] + L-methionine [cytosol] + phosphate [cytosol]. L-methionine transport via ABC system, encoded by 457396.3.peg.2751 and 457396.3.peg.2752.
- D-Mannitol [extracellular space] + Phosphoenolpyruvate [cytosol] => D-Mannitol 1-phosphate [cytosol] + pyruvate [cytosol]. mannitol transport via PEP:Pyr PTS, encoded by (457396.3.peg.1585 and 457396.3.peg.1592 and 457396.3.peg.1627 and 457396.3.peg.1628 and 457396.3.peg.1629) or (457396.3.peg.1585 and 457396.3.peg.1592 and 457396.3.peg.1627 and 457396.3.peg.1629).
- ATP [cytosol] + H2O [cytosol] + Mn2+ [extracellular space] => ADP [cytosol] + H+ [cytosol] + Mn2+ [cytosol] + phosphate [cytosol]. manganese transport via ABC system (EC 3.6.3.35), no gene assigned.
- H+ [cytosol] + Nicotinate [cytosol] <=> H+ [extracellular space] + Nicotinate [extracellular space]. Nicotinic acid transport by proton symport reversible, no gene assigned.
- H+ [extracellular space] + Sodium [cytosol] <=> H+ [cytosol] + Sodium [extracellular space]. Sodium Proton Antiporter (H:Na Is 1:1), encoded by 457396.3.peg.1366 or 457396.3.peg.3091 or 457396.3.peg.3091.
- Ammonium [extracellular space] <=> Ammonium [cytosol]. Transport of Ammonium ion, no gene assigned.
- NMN [extracellular space] => NMN [cytosol]. NMN permease, no gene assigned.
- ATP [cytosol] + H2O [cytosol] + Nitrate [extracellular space] => ADP [cytosol] + H+ [cytosol] + Nitrate [cytosol] + phosphate [cytosol]. nitrate transport via ABC system, encoded by 457396.3.peg.978.
- O2 [extracellular space] <=> O2 [cytosol]. O2 Transport (Diffusion), no gene assigned.
- oxalate(2-) [cytosol] => oxalate(2-) [extracellular space]. Oxalate secretion by diffusion, no gene assigned.
- ATP [cytosol] + H2O [cytosol] + Lead [cytosol] => ADP [cytosol] + H+ [cytosol] + Lead [extracellular space] + phosphate [cytosol]. Lead (Pb+2) ABC transporter, encoded by 457396.3.peg.1810.
- H+ [extracellular space] + L-phenylalanine [extracellular space] <=> H+ [cytosol] + L-phenylalanine [cytosol]. L-phenylalanine reversible transport via proton symport, no gene assigned.
- ATP [cytosol] + H2O [cytosol] + phosphate [extracellular space] => ADP [cytosol] + H+ [cytosol] + 2 phosphate [cytosol]. phosphate transport via ABC system (EC 3.6.3.27), encoded by 457396.3.peg.1746 and 457396.3.peg.1747 and 457396.3.peg.1748 and 457396.3.peg.1749.
- H+ [extracellular space] + phosphate [extracellular space] <=> H+ [cytosol] + phosphate [cytosol]. Transport of Orthophosphate, encoded by 457396.3.peg.2260.
- 3 Sodium [extracellular space] + phosphate [extracellular space] => 3 Sodium [cytosol] + phosphate [cytosol]. PIt7ir, encoded by 457396.3.peg.1339 or 457396.3.peg.3099.
- Sodium [extracellular space] + (R)-Pantothenate [extracellular space] => Sodium [cytosol] + (R)-Pantothenate [cytosol]. Pantothenate sodium symporter, no gene assigned.
- H+ [cytosol] + Diphosphate [cytosol] => H+ [extracellular space] + Diphosphate [extracellular space]. Diphosphate export via proton symport, encoded by 457396.3.peg.2260.
- ATP [cytosol] + H2O [cytosol] + L-proline [extracellular space] => ADP [cytosol] + H+ [cytosol] + phosphate [cytosol] + L-proline [cytosol]. L-proline transport via ABC system, encoded by 457396.3.peg.115.
- ATP [cytosol] + H2O [cytosol] + Putrescine [extracellular space] => ADP [cytosol] + H+ [cytosol] + phosphate [cytosol] + Putrescine [cytosol]. Putrescine-ABC transport (EC 3.6.3.31), encoded by (457396.3.peg.2076 and 457396.3.peg.2391 and 457396.3.peg.2392 and 457396.3.peg.2393) or (457396.3.peg.2391 and 457396.3.peg.2392 and 457396.3.peg.2393 and 457396.3.peg.2394).
- Pyridoxamine [extracellular space] <=> Pyridoxamine [cytosol]. Transport of Pyridoxamine via Diffusion, encoded by 457396.3.peg.890.
- Pyridoxine [extracellular space] <=> Pyridoxine [cytosol]. Transport of Pyridoxine via Diffusion, encoded by 457396.3.peg.890.
- Pyridoxal [extracellular space] <=> Pyridoxal [cytosol]. Transport of Pyridoxal, encoded by 457396.3.peg.890.
- H+ [extracellular space] + Riboflavin [extracellular space] <=> H+ [cytosol] + Riboflavin [cytosol]. riboflavin transport in via proton symport reversible, encoded by 457396.3.peg.2851.
- Phosphoenolpyruvate [cytosol] + Salicin [extracellular space] => pyruvate [cytosol] + Salicin 6-phosphate [cytosol]. salicin transport via PEP:Pyr PTS, encoded by (457396.3.peg.1261 and 457396.3.peg.1585 and 457396.3.peg.1592) or (457396.3.peg.1585 and 457396.3.peg.1592 and 457396.3.peg.580).
- H+ [extracellular space] + L-serine [extracellular space] <=> H+ [cytosol] + L-serine [cytosol]. L-serine reversible transport via proton symport, no gene assigned.
- H+ [extracellular space] + sulfate [extracellular space] <=> H+ [cytosol] + sulfate [cytosol]. sulfate transport in via proton symport, encoded by 457396.3.peg.1440.
- ATP [cytosol] + H2O [cytosol] + Spermidine [extracellular space] => ADP [cytosol] + H+ [cytosol] + phosphate [cytosol] + Spermidine [cytosol]. spermidine transport via ABC system (EC 3.6.3.31), encoded by (457396.3.peg.2076 and 457396.3.peg.2391 and 457396.3.peg.2392 and 457396.3.peg.2393) or (457396.3.peg.2391 and 457396.3.peg.2392 and 457396.3.peg.2393 and 457396.3.peg.2394).
- ATP [cytosol] + H2O [cytosol] + Stachyose [extracellular space] => ADP [cytosol] + H+ [cytosol] + phosphate [cytosol] + Stachyose [cytosol]. stachyose transport via ABC system (import), no gene assigned.
- H+ [extracellular space] + Succinate [extracellular space] <=> H+ [cytosol] + Succinate [cytosol]. succinate transport via proton symport, no gene assigned.
- Phosphoenolpyruvate [cytosol] + Sucrose [extracellular space] => pyruvate [cytosol] + Sucrose 6-phosphate [cytosol]. sucrose transport via PEP:Pyr PTS, encoded by (457396.3.peg.1585 and 457396.3.peg.1592 and 457396.3.peg.2267) or (457396.3.peg.1585 and 457396.3.peg.1592 and 457396.3.peg.439) or (457396.3.peg.1585 and 457396.3.peg.1592 and 457396.3.peg.507).
- ATP [cytosol] + H2O [cytosol] + Taurine [extracellular space] => ADP [cytosol] + H+ [cytosol] + phosphate [cytosol] + Taurine [cytosol]. taurine transport via ABC system (EC 3.6.3.36), encoded by 457396.3.peg.978.
- H+ [extracellular space] + Thymidine [extracellular space] <=> H+ [cytosol] + Thymidine [cytosol]. Thymidine Transport in via Proton Symport Reversible, encoded by 457396.3.peg.3148.
- H+ [cytosol] + Thiamin [extracellular space] <=> H+ [extracellular space] + Thiamin [cytosol]. Thiamine Transport in via Proton Antiport, encoded by 457396.3.peg.1369 or 457396.3.peg.2070.
- H+ [extracellular space] + L-threonine [extracellular space] <=> H+ [cytosol] + L-threonine [cytosol]. L-threonine reversible transport via proton symport, no gene assigned.
- Phosphoenolpyruvate [cytosol] + Trehalose [extracellular space] => pyruvate [cytosol] + alpha,alpha-Trehalose 6-phosphate [cytosol]. trehalose transport via PEP:Pyr PTS (EC 2.7.1.69), encoded by 457396.3.peg.1585 and 457396.3.peg.1592 and 457396.3.peg.2621.
- H+ [extracellular space] + L-tryptophan [extracellular space] <=> H+ [cytosol] + L-tryptophan [cytosol]. L-tryptophan reversible transport via proton symport, encoded by 457396.3.peg.1974.
- H+ [extracellular space] + L-tyrosine [extracellular space] <=> H+ [cytosol] + L-tyrosine [cytosol]. L-tyrosine reversible transport via proton symport, no gene assigned.
- H+ [extracellular space] + uracil [extracellular space] => H+ [cytosol] + uracil [cytosol]. uracil transport in via proton symport, encoded by 457396.3.peg.1369 or 457396.3.peg.1972 or 457396.3.peg.2070.
- Urea [extracellular space] <=> Urea [cytosol]. Urea Transport via Facilitate Diffusion, no gene assigned.
- H+ [extracellular space] + Uridine [extracellular space] <=> H+ [cytosol] + Uridine [cytosol]. Uridine Transport in via Proton Symport Reversible, encoded by 457396.3.peg.3148.
- H+ [extracellular space] + L-valine [extracellular space] <=> H+ [cytosol] + L-valine [cytosol]. L-valine reversible transport via proton symport, encoded by 457396.3.peg.2246 or 457396.3.peg.264 or 457396.3.peg.575.
- H+ [extracellular space] + Xanthine [extracellular space] => H+ [cytosol] + Xanthine [cytosol]. xanthine transport in via proton symport, encoded by 457396.3.peg.1569 and 457396.3.peg.1570 and 457396.3.peg.1571.
- ATP [cytosol] + H2O [cytosol] + Zinc [extracellular space] => ADP [cytosol] + H+ [cytosol] + phosphate [cytosol] + Zinc [cytosol]. zinc transport via ABC system (EC 3.6.3.5), encoded by 457396.3.peg.1963 and 457396.3.peg.1964 and 457396.3.peg.2832.
- L-glutamate(1-) [extracellular space] + Sodium [extracellular space] => L-glutamate(1-) [cytosol] + Sodium [cytosol]. Major Facilitator (Mfs) Tcdb:2.A.18.6.3, encoded by 457396.3.peg.1836 or 457396.3.peg.2640 or 457396.3.peg.734.
- Chloride [extracellular space] <=> Chloride [cytosol]. Major Facilitator(MFS) TCDB:2.A.1.14.6, encoded by 457396.3.peg.2263 or 457396.3.peg.3129.
- ATP [cytosol] + Cu2+ [extracellular space] + H2O [cytosol] => ADP [cytosol] + Cu2+ [cytosol] + H+ [cytosol] + phosphate [cytosol]. Copper transport via ABC system (EC 3.6.3.4), encoded by 457396.3.peg.1810.
- ATP [cytosol] + Cu2+ [cytosol] + H2O [cytosol] => ADP [cytosol] + Cu2+ [extracellular space] + H+ [cytosol] + phosphate [cytosol]. Copper export via ATPase (EC 3.6.3, 3.6.3.4), encoded by 457396.3.peg.1810.
- ATP [cytosol] + H2O [cytosol] + potassium [extracellular space] => ADP [cytosol] + H+ [extracellular space] + potassium [cytosol] + phosphate [cytosol]. H+/K+ Gastric/Non-Gastric P-ATPase And ABC ATPase (EC 3.6.3.10, 3.6.3.12), encoded by 457396.3.peg.2489 and 457396.3.peg.2490 and 457396.3.peg.2491.
- potassium [extracellular space] <=> potassium [cytosol]. potassium transport via uniport reversible (facilitated diffusion), encoded by 457396.3.peg.3348.
- H+ [extracellular space] + potassium [cytosol] => H+ [cytosol] + potassium [extracellular space]. potassium proton antiporter irreversible, encoded by (457396.3.peg.1028 and 457396.3.peg.1029) or (457396.3.peg.567 and 457396.3.peg.568) or 457396.3.peg.882.
- ATP [cytosol] + H2O [cytosol] + magnesium [extracellular space] => ADP [cytosol] + H+ [cytosol] + magnesium [cytosol] + phosphate [cytosol]. magnesium transport via ABC system (EC 3.6.3.2), no gene assigned.
- magnesium [cytosol] <=> magnesium [extracellular space]. magnesium transport in/out via permease (no H+), encoded by 457396.3.peg.401.
- H+ [extracellular space] + Nitrite [extracellular space] <=> H+ [cytosol] + Nitrite [cytosol]. nitrite transport in via proton symport, reversible, encoded by 457396.3.peg.2094.
- Nitrite [cytosol] + Nitrate [extracellular space] => Nitrite [extracellular space] + Nitrate [cytosol]. nitrate transport in via nitrite antiport, no gene assigned.
- ATP [cytosol] + H2O [cytosol] + D-ribose [cytosol] => ADP [cytosol] + H+ [cytosol] + phosphate [cytosol] + D-ribose [extracellular space]. D-ribose transport out via ABC system, encoded by 457396.3.peg.360 and 457396.3.peg.361 and 457396.3.peg.362 and 457396.3.peg.363.
- ATP [cytosol] + H2O [cytosol] + D-ribose [extracellular space] => ADP [cytosol] + H+ [cytosol] + phosphate [cytosol] + D-ribose [cytosol]. D-ribose transport via ABC system (EC 3.6.3.17), encoded by 457396.3.peg.360 and 457396.3.peg.361 and 457396.3.peg.362 and 457396.3.peg.363.